Pathway: Teichoic acid biosynthesis - Methanobacterium sp. MZ-A1
KEGG pathway metn00552
Organism: Methanobacterium sp. MZ-A1 (Prokaryotes > Archaea > Methanobacteriota > Methanobacterium)
Derived from the reference map by orthology, which does not show that the pathway is active here.
Class: Metabolism > Glycan biosynthesis and metabolism

Teichoic acids (TAs) are a class of cell surface glycopolymers found in the cell wall of Gram-positive bacteria. They are anionic polymers consisting of glycerol phosphate (GroP) or ribitol phosphate (RboP) repeat units linked by phosphodiester bonds. There are two types of teichoic acids: wall teichoic acid (WTA), which is attached to peptidoglycan by a disaccharide linkage unit, and lipoteichoic acid (LTA), which is attached to the plasma membrane by the Glc-DAG anchor. The repat units of both WTA and LTA may further be modified by glycosyl residues and/or D-alanine esters, generating structural variations.

## Reactions
* di-trans,poly-cis-Undecaprenyl diphosphate => di-trans,poly-cis-Undecaprenyl phosphate. di-trans,poly-cis-Undecaprenyl diphosphate + H2O <=> di-trans,poly-cis-Undecaprenyl phosphate + Orthophosphate (R05627, EC 3.6.1.27). Catalysed by undecaprenyl-diphosphatase: BK008_05250.

## Other genes on the map
* BK008_01745: hypothetical protein [K01005; EC 2.7.8.-]
